Phenylobacterium-zucineum (paromita98/RECONSTRUCTION-OF-GENOME-SCALE-METABOLIC-MODEL): PWY-5386-1
Organism: Phenylobacterium zucineum
4 reactions and 3 genes.

reaction | equation | compartment | EC | gene rule | PMID
(R)-S-Lactoylglutathione hydrolase | H2O + (R)-S-Lactoylglutathione -> H+ + GSH + D-Lactate | cytosol | 3.1.2.6, 3.1.2.8 | NC_011144_1_2129227_2129838 or NC_011144_1_442391_441726 | -
(R)-S-Lactoylglutathione methylglyoxal-lyase (isomerizing) | (R)-S-Lactoylglutathione <-> GSH + 2-Oxopropanal | cytosol | 4.4.1.5 | - | -
(R)-Lactate:ferricytochrome-c 2-oxidoreductase | 2 Cytochrome c3+ + D-Lactate -> Pyruvate + 2 H+ + 2 Cytochrome c2+ | cytosol | 1.1.2.4 | NC_011144_1_3444520_3443075 | -
S-(2-Hydroxyacyl)glutathione hydrolase | H2O + S-(2-Hydroxyacyl)glutathione -> GSH + 2-Hydroxy carboxylate | cytosol | 3.1.2.6, 3.1.2.8 | NC_011144_1_2129227_2129838 or NC_011144_1_442391_441726 | -